Fructose and mannose metabolism in Lactiplantibacillus plantarum
Subsystem of Lactobacillus plantarum strain Nizo2855 (Tjmoutinho/Lactobacillus), a genome-scale metabolic model of Lactiplantibacillus plantarum. It holds 9 reactions and 11 genes.
The model file names no subsystems; reactions are grouped by the subsystem or pathway that their identifiers have in BiGG, VMH, KEGG or MetaCyc, so a group may be only a fragment of its pathway.

1. D-sorbitol-6-phosphate:NAD 2-oxidoreductase, EC 1.1.1.140
   NAD + Sorbitol 6-phosphate <=> NADH + H+ + D-fructose-6-phosphate  (cytosol)
   Genes: 1590_._219_._peg_._2113 or 1590_._219_._peg_._2113

2. ATP:6-deoxy-L-galactose 1-phosphotransferase, EC 2.7.1.52
   ATP + L-Fucose <=> ADP + H+ + L-Fucose 1-phosphate  (cytosol)
   Genes: 1590_._219_._peg_._3162

3. ATP:D-fructose 1-phosphotransferase, EC 2.7.1.3
   ATP + D-Fructose <=> ADP + H+ + D-fructose-1-phosphate  (cytosol)
   Genes: 1590_._219_._peg_._1141

4. ATP:D-fructose-1-phosphate 6-phosphotransferase, EC 2.7.1.56
   ATP + D-fructose-1-phosphate <=> ADP + H+ + D-fructose-1,6-bisphosphate  (cytosol)
   Genes: 1590_._219_._peg_._3162 or 1590_._219_._peg_._2884

5. D-Fructose 1-phosphate D-glyceraldehyde-3-phosphate-lyase, EC 4.1.2.13
   D-fructose-1-phosphate <=> Glycerone-phosphate + D-Glyceraldehyde  (cytosol)
   Genes: 1590_._219_._peg_._1808

6. L-Rhamnulose-1-phosphate lactaldehyde-lyase, EC 4.1.2.19
   L-Rhamnulose 1-phosphate <=> Glycerone-phosphate + L-Lactaldehyde  (cytosol)
   Genes: 1590_._219_._peg_._2792 or (1590_._219_._peg_._2273 or 1590_._219_._peg_._2819)

7. ATP:D-glyceraldehyde 3-phosphotransferase, EC 2.7.1.28
   ATP + D-Glyceraldehyde <=> ADP + H+ + Glyceraldehyde3-phosphate  (cytosol)
   Genes: 1590_._219_._peg_._1722

8. L-Rhamnose ketol-isomerase, EC 5.3.1.14
   L-Rhamnose <=> L-Rhamnulose  (cytosol)
   Genes: 1590_._219_._peg_._2791 or 1590_._219_._peg_._2791

9. ATP:L-rhamnulose 1-phosphotransferase, EC 2.7.1.5
   ATP + L-Rhamnulose <=> ADP + H+ + L-Rhamnulose 1-phosphate  (cytosol)
   Genes: 1590_._219_._peg_._2789